One subsystem of Mycobacterium tuberculosis H37Rv SEED model (ModelSEED/ProjectNotebooks), a genome-scale metabolic model of Mycobacterium tuberculosis H37Rv: 16 reactions and 17 genes.
The model file names no subsystems; reactions are grouped by the subsystem or pathway that their identifiers have in BiGG, VMH, KEGG or MetaCyc, so a group may be only a fragment of its pathway.

reaction | equation | compartment | EC | gene rule | PMID
Phosphoenolpyruvate:D-erythrose-4-phosphate | H2O + Phosphoenolpyruvate + D-Erythrose4-phosphate → Phosphate + H+ + DAHP | cytosol | 2.5.1.54 | peg.2180 | -
2-Dehydro-3-deoxy-D-arabino-heptonate 7-phosphate phosphate-lyase | DAHP → Phosphate + H+ + 5-Dehydroquinate | cytosol | 4.2.3.4 | peg.2540 | -
3-Dehydroquinate hydro-lyase | 5-Dehydroquinate ⇌ H2O + 3-Dehydroshikimate | cytosol | 4.2.1.10 | peg.2539 | -
Shikimate:NADP+ 5-oxidoreductase | NADP + Shikimate ⇌ NADPH + H+ + 3-Dehydroshikimate | cytosol | 1.1.1.25 | peg.2554 | -
ATP:shikimate 3-phosphotransferase | ATP + Shikimate → ADP + 3-phosphoshikimate | cytosol | 2.7.1.71 | peg.2541 | -
Phosphoenolpyruvate:3-phosphoshikimate | Phosphoenolpyruvate + 3-phosphoshikimate ⇌ Phosphate + H+ + 5-O--1-Carboxyvinyl-3-phosphoshikimate | cytosol | 2.5.1.19 | peg.3230 | -
5-O-(1-Carboxyvinyl)-3-phosphoshikimate phosphate-lyase | 5-O--1-Carboxyvinyl-3-phosphoshikimate → Phosphate + H+ + Chorismate | cytosol | 4.2.3.5 | peg.2542 | -
Chorismate pyruvate-lyase (amino-accepting) | L-Glutamine + Chorismate → Pyruvate + L-Glutamate + H+ + Anthranilate | cytosol | 4.1.3.27 | (peg.2861) or (peg.1611) | -
N-(5-Phospho-D-ribosyl)anthranilate:pyrophosphate | Anthranilate + PRPP → PPi + N-5-phosphoribosyl-anthranilate | cytosol | 2.4.2.18 | peg.2194 | -
N-(5-Phospho-beta-D-ribosyl)anthranilate ketol-isomerase | N-5-phosphoribosyl-anthranilate → 1-(2-carboxyphenylamino)-1-deoxyribulose 5-phosphate | cytosol | 5.3.1.24 | peg.1605 | -
1-(2-Carboxyphenylamino)-1-deoxy-D-ribulose-5-phosphate | H+ + 1-(2-carboxyphenylamino)-1-deoxyribulose 5-phosphate → H2O + CO2 + Indoleglycerol phosphate | cytosol | 4.1.1.48 | peg.1613 | -
(1S,2R)-1-C-(indol-3-yl)glycerol 3-phosphate | Indoleglycerol phosphate → Glyceraldehyde3-phosphate + indol | cytosol | 4.1.2.8 | peg.1614 and peg.1615 | -
L-Serine hydro-lyase (adding indoleglycerol-phosphate) | L-Serine + indol → H2O + L-Tryptophan | cytosol | 4.2.1.20 | peg.1614 and peg.1615 | -
Chorismate pyruvatemutase | Chorismate → Prephenate | cytosol | 5.4.99.5 | peg.1887 | -
Prephenate hydro-lyase (decarboxylating) | H+ + Prephenate → H2O + CO2 + Phenylpyruvate | cytosol | 4.2.1.51 | peg.3841 | -
Prephenate:NAD+ oxidoreductase(decarboxylating) | NAD + Prephenate → NADH + CO2 + p-hydroxyphenylpyruvate | cytosol | 1.3.1.12 | peg.3757 | -

Subsystem: Phenylalanine, tyrosine and tryptophan biosynthesis